Pantothenate and CoA biosynthesis - Wolbachia endosymbiont of Folsomia candida
KEGG pathway weo00770
Organism: Wolbachia endosymbiont of Folsomia candida (Prokaryotes > Bacteria > Alphaproteobacteria > Wolbachia)
Projected from a reference pathway through KEGG orthologs, so not all of it need apply to this organism.
Class: Metabolism > Metabolism of cofactors and vitamins

[Reactions]
- Pantetheine 4'-phosphate <=> Dephospho-CoA. ATP + Pantetheine 4'-phosphate <=> Diphosphate + Dephospho-CoA (R03035, EC 2.7.7.3). Catalysed by pantetheine-phosphate adenylyltransferase: ASM33_04160.
- Dephospho-CoA => CoA. ATP + Dephospho-CoA <=> ADP + CoA (R00130, EC 2.7.1.24). Catalysed by dephospho-CoA kinase: coaE (ASM33_02275).
